One subsystem of Faecalibacterium prausnitzii A2-165 (pvilaca/metabolicmodels), a genome-scale metabolic model of Faecalibacterium prausnitzii: 1 reaction.

Boundary reactions, boundary, both ways: 5-Dehydro-D-gluconate.

Subsystem: Dehydro-D-gluconate/Exchange